One subsystem of AGORA 1.03 Streptococcus constellatus subsp. constellatus SK53, a genome-scale metabolic model of Streptococcus constellatus subsp. constellatus SK53: 59 reactions and 23 genes.

1. R07384
   CMP + 2 H+ + Plasmenylethanolamine <-> 1-Alkenyl-2-acylglycerol + CDP-ethanolamine(1-)  (cytosol)
   Genes: g.24158.CDS.974

2. CDP-glycerol polyglycerophosphate glycerophosphotransferase
   N-Acetyl-beta-D-mannosaminyl-1,4-N-acetyl-D- glucosaminyldiphosphoundecaprenol + 45 CDPglycerol <-> 45 CMP + 45 H+ + Prenol-45n teichoic acid  (cytosol)
   Genes: unknown gene

3. D-alanine-polyphosphoribitol ligase
   45 D-alanine + 45 ATP + Prenol-45n teichoic acid -> 45 AMP + 45 H2O + 45 Diphosphate + Prenol-45n teichoic acid-alanine substituted  (cytosol)
   Genes: g.24158.CDS.1715 and g.24158.CDS.1058 and g.24158.CDS.1151 and g.24158.CDS.1799

4. Teichoic acid D-alanine substituted export
   Peptidoglycan polymer (n-1 subunits) + Prenol-45n teichoic acid-alanine substituted <-> glycerol teichoic acid (n=45), linked, D-ala substituted + Undecaprenyl phosphate  (cytosol)
   Genes: unknown gene

5. UDP-N-acetylglucosamine:undecaprenylphosphate N-acetylglucosamine -1-phosphate transferase
   UDP-N-acetyl-alpha-D-glucosamine(2-) + Undecaprenyl phosphate -> UMP + Undecaprenyl diphospho N-acetyl-glucosamine  (cytosol)
   Genes: g.24158.CDS.1670

6. Minor teichoic acid synthesis (n=30)
   H2O + 30 UDP-N-acetyl-D-galactosamine(2-) + 30 UDPglucose <-> minor teichoic acid (acetylgalactosamine glucose phosphate, n=30) + 30 UDP + 30 UMP  (cytosol)
   Genes: unknown gene

7. phospho-N-acetylmuramoyl-pentapeptide-transferase (gamma-glutamate), EC 2.7.8.13
   UDP-N-acetylmuramoyl-L-alanyl-gamma-D-glutamyl-L-lysyl-D-alanyl-D-alanine + Undecaprenyl phosphate -> Undecaprenyl-diphospho-N-acetylmuramoyl-L-alanyl-gamma-D-glutamyl-L-lysyl-D-alanyl-D-alanine + UMP  (cytosol)
   Genes: g.24158.CDS.974

8. UDP-N-acetylglucosamine-N-acetylmuramyl-(pentapeptide)pyrophosphoryl-undecaprenol N-acetylglucosamine transferase, EC 2.4.1.227
   Undecaprenyl-diphospho-N-acetylmuramoyl-L-alanyl-gamma-D-glutamyl-L-lysyl-D-alanyl-D-alanine + UDP-N-acetyl-alpha-D-glucosamine(2-) -> H+ + Undecaprenyl-diphospho-N-acetylmuramoyl-(N-acetylglucosamine)-L-alanyl-gamma-D-glutamyl-L-lysyl-D-alanyl-D-alanine + UDP  (cytosol)
   Genes: g.24158.CDS.796

9. glutamine synthetase (uaaGgla), EC 6.3.1.2, 6.3.5.-
   ATP + Ammonium + Undecaprenyl-diphospho-N-acetylmuramoyl-(N-acetylglucosamine)-L-alanyl-gamma-D-glutamyl-L-lysyl-D-alanyl-D-alanine -> ADP + H+ + phosphate + Undecaprenyl-diphospho-N-acetylmuramoyl-(N-acetylglucosamine)-L-alanyl-D-isoglutaminyl-L-lysyl-D-alanyl-D-alanine  (cytosol)
   Genes: g.24158.CDS.260

10. phospho-N-acetylmuramoyl-pentapeptide-transferase (meso-2,6-diaminopimelate), EC 2.7.8.13
   Undecaprenyl phosphate + UDP-N-acetylmuramoyl-L-alanyl-D-glutamyl-meso-2,6-diaminopimeloyl-D-alanyl-D-alanine -> Undecaprenyl-diphospho-N-acetylmuramoyl-L-alanyl-D-glutamyl-meso-2,6-diaminopimeloyl-D-alanyl-D-alanine + UMP  (cytosol)
   Genes: g.24158.CDS.974

11. UDP-N-acetylglucosamine-N-acetylmuramyl-(pentapeptide)pyrophosphoryl-undecaprenol N-acetylglucosamine transferase, EC 2.4.1.227
   UDP-N-acetyl-alpha-D-glucosamine(2-) + Undecaprenyl-diphospho-N-acetylmuramoyl-L-alanyl-D-glutamyl-meso-2,6-diaminopimeloyl-D-alanyl-D-alanine -> H+ + Undecaprenyl-diphospho-N-acetylmuramoyl-(N-acetylglucosamine)-L-ala-D-glu-meso-2,6-diaminopimeloyl-D-ala-D-ala + UDP  (cytosol)
   Genes: g.24158.CDS.796

12. glutamine synthetase (uaagmda), EC 6.3.1.2
   ATP + Ammonium + Undecaprenyl-diphospho-N-acetylmuramoyl-(N-acetylglucosamine)-L-ala-D-glu-meso-2,6-diaminopimeloyl-D-ala-D-ala -> ADP + H+ + phosphate + Undecaprenyl-diphospho-N-acetylmuramoyl-(N-acetylglucosamine)-L-alanyl-D-glutaminyl-meso-2,6-diaminopimeloyl-D-alanyl-D-alanine  (cytosol)
   Genes: g.24158.CDS.260

13. Peptidoglycan subunit synthesis
   Peptidoglycan polymer (n-1 subunits) + H+ + Undecaprenyl-diphospho-N-acetylmuramoyl-(N-acetylglucosamine)-L-ala-D-glu-meso-2,6-diaminopimeloyl-D-ala-D-ala -> Peptidoglycan polymer (n subunits) + CO2 + Undecaprenyl diphosphate  (cytosol)
   Genes: g.24158.CDS.1609 or g.24158.CDS.360 or g.24158.CDS.755

14. undecaprenyl-diphosphatase
   H2O + Undecaprenyl diphosphate -> H+ + phosphate + Undecaprenyl phosphate  (cytosol)
   Genes: g.24158.CDS.1555

15. Teichoic acid glucose substituted export
   Peptidoglycan polymer (n-1 subunits) + Prenol-45n teichoic acid-glucose substituted <-> glycerol teichoic acid (n=45), linked, glucose substituted + Undecaprenyl phosphate  (cytosol)
   Genes: unknown gene

16. Teichoic acid unsubstituted export
   Peptidoglycan polymer (n-1 subunits) + Prenol-45n teichoic acid <-> glycerol teichoic acid (n=45), linked, unsubstituted + Undecaprenyl phosphate  (cytosol)
   Genes: unknown gene

17. Polyglycerol-phosphate alpha-glucosyltransferase
   Prenol-45n teichoic acid + 45 UDPglucose <-> 45 H+ + Prenol-45n teichoic acid-glucose substituted + 45 UDP  (cytosol)
   Genes: unknown gene

18. Ethanolamine ammonia-lyase, EC 4.3.1.7
   Ethanolamine -> acetaldehyde + Ammonium  (cytosol)
   Genes: g.24158.CDS.1220

19. glucosamine-1-phosphate N-acetyltransferase, EC 2.3.1.157, 2.3.1.4
   Acetyl-CoA + D-Glucosamine 1-phosphate -> N-Acetyl-D-glucosamine 1-phosphate + CoA + H+  (cytosol)
   Genes: g.24158.CDS.1319 and g.24158.CDS.1319

20. glutamine synthetase (uaaAgld), EC 6.3.1.2
   ATP + Ammonium + Undecaprenyl-diphospho-N-acetylmuramoyl-(N-acetylglucosamine)-L-alanyl-D-glutamyl-L-lysyl-D-alanyl-D-alanine -> ADP + H+ + phosphate + Undecaprenyl-diphospho-N-acetylmuramoyl-(N-acetylglucosamine)-L-alanyl-D-glutaminyl-L-lysyl-D-alanyl-D-alanine  (cytosol)
   Genes: g.24158.CDS.260

21. Hexadecanoyl(palmitoyl)-glycerol-3-phosphate O-acyltransferase
   Glycerol 3-phosphate + fa6coa,Iso-C16:0 CoA Isohexadecanoyl-CoA <-> 1-hexadecanoyl-sn-glycerol 3-phosphate + CoA  (cytosol)
   Genes: g.24158.CDS.446 and g.24158.CDS.1115

22. isoheptadecanoyl-UDP-glucosyltransferase (monoglucosyl)
   1,2-Diisoheptadecanoyl-sn-glycerol + UDPglucose <-> H+ + Monoglucosyl-1,2 diisoheptadecanoylglycerol + UDP  (cytosol)
   Genes: unknown gene

23. isoheptadecanoyl-UDP-glucosyltransferase (diglucosyl)
   Monoglucosyl-1,2 diisoheptadecanoylglycerol + UDPglucose <-> Diglucosyl-1,2 diisoheptadecanoylglycerol + H+ + UDP  (cytosol)
   Genes: unknown gene

24. isoheptadecanoyl-lipoteichoic acid synthesis (n=24), linked, unsubstituted
   24 CDPglycerol + Diglucosyl-1,2 diisoheptadecanoylglycerol <-> 24 CMP + 24 H+ + Isoheptadecanoyllipoteichoic acid (n=24), linked, unsubstituted  (cytosol)
   Genes: unknown gene

25. Isoheptadecanoyl-lipoteichoic acid synthesis n=24 linked glucose substituted
   Isoheptadecanoyllipoteichoic acid (n=24), linked, unsubstituted + 24 UDPglucose <-> 24 H+ + Isoheptadecanoyllipoteichoic acid (n=24), linked, glucose substituted + 24 UDP  (cytosol)
   Genes: unknown gene

26. Isoheptadecanoyl-lipoteichoic acid synthesis n=24 unlinked D-alanine substituted
   24 D-alanine + 24 ATP + Isoheptadecanoyllipoteichoic acid (n=24), linked, unsubstituted -> 24 AMP + 24 H2O + Isoheptadecanoyllipoteichoic acid (n=24), linked, D-alanine substituted + 24 Diphosphate  (cytosol)
   Genes: g.24158.CDS.1151

27. isoheptadecanoyl-lipoteichoic acid synthesis (n=24), linked, N-acetylglucosamine substituted
   Isoheptadecanoyllipoteichoic acid (n=24), linked, unsubstituted + 24 UDP-N-acetyl-alpha-D-glucosamine(2-) <-> 24 H+ + Isoheptadecanoyllipoteichoic acid (n=24), linked, N-acetyl-D-glucosamine + 24 UDP  (cytosol)
   Genes: g.24158.CDS.1670

28. phosphoglucosamine mutase, EC 5.4.2.10
   D-Glucosamine 1-phosphate <-> D-Glucosamine 6-phosphate  (cytosol)
   Genes: g.24158.CDS.1752

29. Stearoyl-glycerol-3-phosphate O-acyltransferase
   Glycerol 3-phosphate + Stearoyl-CoA (n-C18:0CoA) -> 1-octadecanoyl-sn-glycerol 3-phosphate + CoA  (cytosol)
   Genes: g.24158.CDS.1115 and g.24158.CDS.446

30. Stearoyl-UDP-glucosyltransferase monoglucosyl
   1,2-Diacyl-sn-glycerol (dioctadecanoyl, n-C18:0) + UDPglucose -> H+ + Monoglucosyl-1,2 distearoylglycerol + UDP  (cytosol)
   Genes: unknown gene

31. Stearoyl-UDP-glucosyltransferase diglucosyl
   Monoglucosyl-1,2 distearoylglycerol + UDPglucose -> Diglucosyl-1,2 distearoylglycerol + H+ + UDP  (cytosol)
   Genes: unknown gene

32. stearoyl-lipoteichoic acid synthesis (n=24), linked, unsubstituted
   24 CDPglycerol + Diglucosyl-1,2 distearoylglycerol <-> 24 CMP + 24 H+ + Stearoyllipoteichoic acid (n=24), linked, unsubstituted  (cytosol)
   Genes: unknown gene

33. Stearoyl-lipoteichoic acsd synthesis n=24 linked glucose substituted
   Stearoyllipoteichoic acid (n=24), linked, unsubstituted + 24 UDPglucose <-> 24 H+ + Stearoyllipoteichoic acid (n=24), linked, glucose substituted + 24 UDP  (cytosol)
   Genes: unknown gene

34. Stearoyl-lipoteichoic acid synthesis n=24 unlinked D-alanine substituted
   24 D-alanine + 24 ATP + Stearoyllipoteichoic acid (n=24), linked, unsubstituted -> 24 AMP + 24 H2O + 24 Diphosphate + Stearoyllipoteichoic acid (n=24), linked, D-alanine substituted  (cytosol)
   Genes: g.24158.CDS.1151

35. stearoyl-lipoteichoic acid synthesis (n=24), linked, N-acetylglucosamine substituted
   Stearoyllipoteichoic acid (n=24), linked, unsubstituted + 24 UDP-N-acetyl-alpha-D-glucosamine(2-) <-> 24 H+ + Stearoyllipoteichoic acid (n=24), linked, N-acetyl-D-glucosamine + 24 UDP  (cytosol)
   Genes: g.24158.CDS.1670

36. Tetradecanoyl-CoA(myristoyl)-glycerol-3-phosphate O-acyltransferase
   Glycerol 3-phosphate + Tetradecanoyl-CoA (n-C14:0CoA) <-> 1-tetradecanoyl-sn-glycerol 3-phosphate + CoA  (cytosol)
   Genes: g.24158.CDS.446 and g.24158.CDS.1115

37. DTDP-4-Dehydrorhamnose 3, 5-Epimerase, EC 5.1.3.13
   dTDP-4-dehydro-6-deoxy-alpha-D-glucose(2-) -> dTDP-4-dehydro-6-deoxy-L-mannose(2-)  (cytosol)
   Genes: g.24158.CDS.1576

38. anteisoheptadecanoyl-lipoteichoic acid synthesis (n=24), linked, unsubstituted
   24 CDPglycerol + Diglucosyl-1,2 dianteisoheptadecanoylglycerol <-> Anteisoheptadecanoyllipoteichoic acid (n=24), linked, unsubstituted + 24 CMP + 24 H+  (cytosol)
   Genes: unknown gene

39. Anteisoheptadecanoyl-lipoteichoic acid synthesis n=24 linked glucose substituted
   Anteisoheptadecanoyllipoteichoic acid (n=24), linked, unsubstituted + 24 UDPglucose <-> Anteisoheptadecanoyllipoteichoic acid (n=24), linked, glucose substituted + 24 H+ + 24 UDP  (cytosol)
   Genes: unknown gene

40. Anteisoheptadecanoyl-lipoteichoic acid synthesis n=24 unlinked D-alanine substituted
   Anteisoheptadecanoyllipoteichoic acid (n=24), linked, unsubstituted + 24 D-alanine + 24 ATP -> Anteisoheptadecanoyllipoteichoic acid (n=24), linked, D-alanine substituted + 24 AMP + 24 H2O + 24 Diphosphate  (cytosol)
   Genes: g.24158.CDS.1151

41. anteisoheptadecanoyl-lipoteichoic acid synthesis (n=24), linked, N-acetylglucosamine substituted
   Anteisoheptadecanoyllipoteichoic acid (n=24), linked, unsubstituted + 24 UDP-N-acetyl-alpha-D-glucosamine(2-) <-> Anteisoheptadecanoyllipoteichoic acid (n=24), linked, N-acetyl-D-glucosamine + 24 H+ + 24 UDP  (cytosol)
   Genes: g.24158.CDS.1670

42. Myristoyl-lipoteichoic acid synthesis n=24 unlinked D-alanine substituted
   24 D-alanine + 24 ATP + Myristoyllipoteichoic acid (n=24), linked, unsubstituted -> 24 AMP + 24 H2O + Myristoyllipoteichoic acid (n=24), linked, D-alanine substituted + 24 Diphosphate  (cytosol)
   Genes: g.24158.CDS.1151

43. Palmitoyl-lipoteichoic acid synthesis n=24 unlinked D-alanine substituted
   24 D-alanine + 24 ATP + Palmitoyllipoteichoic acid (n=24), linked, unsubstituted -> 24 AMP + 24 H2O + Palmitoyllipoteichoic acid (n=24), linked, D-alanine substituted + 24 Diphosphate  (cytosol)
   Genes: g.24158.CDS.1151

44. Anteisopentadecanoyl-lipoteichoic acid synthesis n=24 unlinked D-alanine substituted
   Anteisopentadecanoyllipoteichoic acid (n=24), linked, unsubstituted + 24 D-alanine + 24 ATP -> Anteisopentadecanoyllipoteichoic acid (n=24), linked, D-alanine substituted + 24 AMP + 24 H2O + 24 Diphosphate  (cytosol)
   Genes: g.24158.CDS.1151

45. Isotetradecanoyl-lipoteichoic acid synthesis n=24 unlinked D-alanine substituted
   24 D-alanine + 24 ATP + Isotetradecanoyllipoteichoic acid (n=24), linked, unsubstituted -> 24 AMP + 24 H2O + Isotetradecanoyllipoteichoic acid (n=24), linked, D-alanine substituted + 24 Diphosphate  (cytosol)
   Genes: g.24158.CDS.1151

46. Isopentadecanoyl-lipoteichoic acid synthesis n=24 unlinked D-alanine substituted
   24 D-alanine + 24 ATP + Isopentadecanoyllipoteichoic acid (n=24), linked, unsubstituted -> 24 AMP + 24 H2O + Isopentadecanoyllipoteichoic acid (n=24), linked, D-alanine substituted + 24 Diphosphate  (cytosol)
   Genes: g.24158.CDS.1151

47. Isohexadecanoyl-lipoteichoic acid synthesis n=24 unlinked D-alanine substituted
   24 D-alanine + 24 ATP + Isohexadecanoyllipoteichoic acid (n=24), linked, unsubstituted -> 24 AMP + 24 H2O + Isohexadecanoyllipoteichoic acid (n=24), linked, D-alanine substituted + 24 Diphosphate  (cytosol)
   Genes: g.24158.CDS.1151

48. myristoyl-lipoteichoic acid synthesis (n=24), linked, N-acetylglucosamine substituted
   Myristoyllipoteichoic acid (n=24), linked, unsubstituted + 24 UDP-N-acetyl-alpha-D-glucosamine(2-) <-> 24 H+ + Myristoyllipoteichoic acid (n=24), linked, N-acetyl-D-glucosamine + 24 UDP  (cytosol)
   Genes: g.24158.CDS.1670

49. palmitoyl-lipoteichoic acid synthesis (n=24), linked, N-acetylglucosamine substituted
   Palmitoyllipoteichoic acid (n=24), linked, unsubstituted + 24 UDP-N-acetyl-alpha-D-glucosamine(2-) <-> 24 H+ + Palmitoyllipoteichoic acid (n=24), linked, N-acetyl-D-glucosamine + 24 UDP  (cytosol)
   Genes: g.24158.CDS.1670

50. anteisopentadecanoyl-lipoteichoic acid synthesis (n=24), linked, N-acetylglucosamine substituted
   Anteisopentadecanoyllipoteichoic acid (n=24), linked, unsubstituted + 24 UDP-N-acetyl-alpha-D-glucosamine(2-) <-> Anteisopentadecanoyllipoteichoic acid (n=24), linked, N-acetyl-D-glucosamine + 24 H+ + 24 UDP  (cytosol)
   Genes: g.24158.CDS.1670

51. isotetradecanoyl-lipoteichoic acid synthesis (n=24), linked, N-acetylglucosamine substituted
   Isotetradecanoyllipoteichoic acid (n=24), linked, unsubstituted + 24 UDP-N-acetyl-alpha-D-glucosamine(2-) <-> 24 H+ + Isotetradecanoyllipoteichoic acid (n=24), linked, N-acetyl-D-glucosamine + 24 UDP  (cytosol)
   Genes: g.24158.CDS.1670

52. isopentadecanoyl-lipoteichoic acid synthesis (n=24), linked, N-acetylglucosamine substituted
   Isopentadecanoyllipoteichoic acid (n=24), linked, unsubstituted + 24 UDP-N-acetyl-alpha-D-glucosamine(2-) <-> 24 H+ + Isopentadecanoyllipoteichoic acid (n=24), linked, N-acetyl-D-glucosamine + 24 UDP  (cytosol)
   Genes: g.24158.CDS.1670

53. isohexadecanoyl-lipoteichoic acid synthesis (n=24), linked, N-acetylglucosamine substituted
   Isohexadecanoyllipoteichoic acid (n=24), linked, unsubstituted + 24 UDP-N-acetyl-alpha-D-glucosamine(2-) <-> 24 H+ + Isohexadecanoyllipoteichoic acid (n=24), linked, N-acetyl-D-glucosamine + 24 UDP  (cytosol)
   Genes: g.24158.CDS.1670

54. UDP-N-acetylenolpyruvoylglucosamine reductase, EC 1.3.1.98
   H+ + NADPH + UDP-N-acetyl-3-O-(1-carboxyvinyl)-D-glucosamine -> NADP+ + UDP-N-acetylmuramate  (cytosol)
   Genes: g.24158.CDS.589

55. UDP-N-acetylmuramoyl-L-alanine synthetase, EC 6.3.2.8
   L-alanine + ATP + UDP-N-acetylmuramate -> ADP + H+ + phosphate + UDP-N-acetylmuramoyl-L-alanine  (cytosol)
   Genes: g.24158.CDS.355

56. UDP-N-acetylmuramoyl-L-alanyl-D-glutamate synthetase, EC 6.3.2.9
   ATP + D-Glutamate + UDP-N-acetylmuramoyl-L-alanine -> ADP + H+ + phosphate + UDP-N-acetylmuramoyl-L-alanyl-D-glutamate  (cytosol)
   Genes: g.24158.CDS.925

57. UDP-N-acetylmuramoyl-L-alanyl-D-glutamyl-meso-2,6-diaminopimelate synthetase, EC 6.3.2.13
   meso-2,6-Diaminoheptanedioate + ATP + UDP-N-acetylmuramoyl-L-alanyl-D-glutamate -> ADP + H+ + phosphate + UDP-N-acetylmuramoyl-L-alanyl-D-gamma-glutamyl-meso-2,6-diaminopimelate  (cytosol)
   Genes: unknown gene

58. UDP-N-acetylmuramoyl-L-alanyl-D-glutamyl-meso-2,6-diaminopimeloyl-D-alanyl-D-alanine synthetase, EC 6.3.2.10
   D-Alanyl-D-alanine + ATP + UDP-N-acetylmuramoyl-L-alanyl-D-gamma-glutamyl-meso-2,6-diaminopimelate -> ADP + H+ + phosphate + UDP-N-acetylmuramoyl-L-alanyl-D-glutamyl-meso-2,6-diaminopimeloyl-D-alanyl-D-alanine  (cytosol)
   Genes: g.24158.CDS.828

59. Undecaprenyl diphosphate synthase, EC 2.5.1, 2.5.1.31, 2.5.1.
   Farnesyl diphosphate + 8 Isopentenyl diphosphate -> 8 Diphosphate + Undecaprenyl diphosphate  (cytosol)
   Genes: g.24158.CDS.211

Genes: g.24158.CDS.1670, g.24158.CDS.1715, g.24158.CDS.1058, g.24158.CDS.1151, g.24158.CDS.1799, g.24158.CDS.974, g.24158.CDS.1220, g.24158.CDS.1319, g.24158.CDS.260, g.24158.CDS.446, g.24158.CDS.1115, g.24158.CDS.1609, g.24158.CDS.360, g.24158.CDS.755, g.24158.CDS.1752, g.24158.CDS.1576, g.24158.CDS.796, g.24158.CDS.925, g.24158.CDS.355, g.24158.CDS.589, g.24158.CDS.1555, g.24158.CDS.211, g.24158.CDS.828

Subsystem: Cell wall biosynthesis